Cardiolipin Biosynthesis CL(i-12:0/a-13:0/i-12:0/i-14:0) (SMP0049562, PW050470)

Organism: Homo sapiens
Category: Disease

Summary:
Cardiolipin (CL) is an important component of the inner mitochondrial membrane where it constitutes about 20% of the total lipid composition. It is essential for the optimal function of numerous enzymes that are involved in mitochondrial energy metabolism. (Wikipedia) Cardiolipin biosynthesis occurs mainly in the mitochondria, but there also exists an alternative synthesis route for CDP-diacylglycerol that takes place in the endoplasmic reticulum. This second route may supplement this pathway. All membrane-localized enzymes are coloured dark green in the image. First, dihydroxyacetone phosphate (or glycerone phosphate) from glycolysis is used by the cytosolic enzyme glycerol-3-phosphate dehydrogenase [NAD(+)] to synthesize sn-glycerol 3-phosphate. Second, the mitochondrial outer membrane enzyme glycerol-3-phosphate acyltransferase esterifies an acyl-group to the sn-1 position of sn-glycerol 3-phosphate to form 1-acyl-sn-glycerol 3-phosphate (lysophosphatidic acid or LPA). Third, the enzyme 1-acyl-sn-glycerol-3-phosphate acyltransferase converts LPA into phosphatidic acid (PA or 1,2-diacyl-sn-glycerol 3-phosphate) by esterifying an acyl-group to the sn-2 position of the glycerol backbone. PA is then transferred to the inner mitochondrial membrane to continue cardiolipin synthesis. Fourth, magnesium-dependent phosphatidate cytidylyltransferase catalyzes the conversion of PA into CDP-diacylglycerol. Fifth, CDP-diacylglycerol--glycerol-3-phosphate 3-phosphatidyltransferase synthesizes phosphatidylglycerophosphate (PGP). Sixth, phosphatidylglycerophosphatase and protein-tyrosine phosphatase dephosphorylates PGP to form phosphatidylglycerol (PG). Last, cardiolipin synthase catalyzes the synthesis of cardiolipin by transferring a phosphatidyl group from a second CDP-diacylglycerol to PG. It requires a divalent metal cation cofactor. Newly synthesized cardiolipins undergo remodeling, a process carried out by the enzyme tafazzin. A mutated tafazzin gene disrupts this post-synthetic remodeling and causes Barth syndrome (BTHS), an X-linked human disease (PMID: 16973164). BTHS patients seem to lack acyl specificity and consequently, many potential cardiolipin species can exist (PMID: 16226238).

Steps:
1. NADH + Dihydroxyacetone phosphate + Hydrogen Ion => NAD + Glycerol 3-phosphate; enzyme: Glycerol-3-phosphate dehydrogenase [NAD(+)], cytoplasmic (GPD1)
2. Isododecanoyl-CoA + Glycerol 3-phosphate => Coenzyme A + LPA(i-12:0/0:0); enzyme: Glycerol-3-phosphate acyltransferase 1, mitochondrial (GPAM)
3. LPA(i-12:0/0:0) + Anteisotridecanoyl-CoA => Coenzyme A + PA(i-12:0/a-13:0); enzyme: 1-acyl-sn-glycerol-3-phosphate acyltransferase epsilon (AGPAT5)
4. Cytidine triphosphate + PA(i-12:0/a-13:0) => CDP-DG(i-12:0/a-13:0) + Pyrophosphate; enzyme: Phosphatidate cytidylyltransferase 2 (CDS2); EC 2.7.7.41
5. CDP-DG(i-12:0/a-13:0) + Glycerol 3-phosphate => Cytidine monophosphate + PGP(i-12:0/a-13:0); enzyme: CDP-diacylglycerol--glycerol-3-phosphate 3-phosphatidyltransferase, mitochondrial (PGS1); EC 2.7.8.5
6. Water + PGP(i-12:0/a-13:0) => PG(i-12:0/a-13:0) + Phosphate; enzyme: Phosphatidylglycerophosphatase and protein-tyrosine phosphatase 1 (PTPMT1)
7. PG(i-12:0/a-13:0) + CDP-DG(i-12:0/i-14:0) => Cytidine monophosphate + CL(i-12:0/a-13:0/i-12:0/i-14:0); enzyme: Cardiolipin synthase (CRLS1)

Linked pathways:
Glycolysis via Dihydroxyacetone phosphate

Proteins:
Phosphatidate cytidylyltransferase 2 (CDS2, O95674); Cardiolipin synthase (CRLS1, Q9UJA2); CDP-diacylglycerol--glycerol-3-phosphate 3-phosphatidyltransferase, mitochondrial (PGS1, Q32NB8); Glycerol-3-phosphate acyltransferase 1, mitochondrial (GPAM, Q9HCL2); Glycerol-3-phosphate dehydrogenase [NAD(+)], cytoplasmic (GPD1, P21695); Phosphatidylglycerophosphatase and protein-tyrosine phosphatase 1 (PTPMT1, Q8WUK0); 1-acyl-sn-glycerol-3-phosphate acyltransferase epsilon (AGPAT5, Q9NUQ2)

Metabolites:
Anteisotridecanoyl-CoA; CDP-DG(i-12:0/a-13:0); CDP-DG(i-12:0/i-14:0); CL(i-12:0/a-13:0/i-12:0/i-14:0); Coenzyme A; Cytidine monophosphate; Cytidine triphosphate; Dihydroxyacetone phosphate; Glycerol 3-phosphate; Hydrogen Ion; Isododecanoyl-CoA; LPA(i-12:0/0:0); NAD; NADH; PA(i-12:0/a-13:0); PG(i-12:0/a-13:0); PGP(i-12:0/a-13:0); Phosphate; Pyrophosphate; Water

References:
PMID 16678169, PMID 21173190, PMID 22409430, PMID 18238778, PMID 16460752, PMID 24549054, PMID 7772607, PMID 14702039, PMID 17974005